One subsystem of SRR9275321.asm1 (Gibbons-Lab/2021_microbiome_course_data), a genome-scale metabolic model of an organism or community that the file does not name: 13 reactions and 13 genes.
The model file names no subsystems; reactions are grouped by the subsystem or pathway that their identifiers have in BiGG, VMH, KEGG or MetaCyc, so a group may be only a fragment of its pathway.

1. Beta-glucosidase, EC 3.2.1.21, 3.2.1.74
   Cellobiose + H2O <=> 2 D-Glucose  (cytosol)
   Genes: k141_30_37 or k141_30_43

2. Maltose 6  phosphate glucosidase, EC 3.2.1.122
   H2O + Maltose 6'-phosphate <=> D-Glucose 6-phosphate + D-Glucose  (cytosol)

3. Beta-glucoside kinase
   ATP + Cellobiose + H2O => ADP + D-Glucose 6-phosphate + D-Glucose + H+  (cytosol)
   Genes: k141_33_240

4. FFSD_2
   H2O + Sucrose 6-phosphate => Beta-D-fructose + D-Glucose 6-phosphate  (cytosol)
   Genes: k141_34_357

5. RXN-12960
   ATP + Maltose <=> ADP + H+ + Alpha-maltose 1-phosphate  (cytosol)
   Genes: k141_35_10

6. Maltosyltransferase  4 units specific
   2 Alpha-maltose 1-phosphate => Glycogen 4 units linear glucan + 2 Phosphate  (cytosol)
   Genes: k141_22_72

7. 1 4 alpha glucan branching enzyme  glyg4n   bglyg4n
   Glycogen 4 units linear glucan => Branching glycogen 4 units  (cytosol)
   Genes: k141_37_272

8. Glycogen phosphorylase  4 units
   Branching glycogen 4 units + 4 Phosphate => 4 D-Glucose 1-phosphate  (cytosol)
   Genes: k141_38_39

9. Glycogen debranching enzyme  bglyg4n   glyg4n
   Branching glycogen 4 units => Glycogen 4 units linear glucan  (cytosol)
   Genes: k141_37_255

10. Glycogen phosphorylase  4 units
   Glycogen 4 units linear glucan + 4 Phosphate => 4 D-Glucose 1-phosphate  (cytosol)
   Genes: k141_38_39

11. Isoamylase
   Branching glycogen 4 units + H2O => Maltotetraose  (cytosol)
   Genes: k141_37_255

12. Alpha glucosidase, EC 3.2.1.20
   H2O + Maltose => 2 D-Glucose  (cytosol)
   Genes: k141_33_224 or k141_9_17 or k141_9_51

13. MNXR86162
   Maltose + Phosphate => H2O + Maltose 6'-phosphate  (cytosol)
   Genes: k141_38_63

Subsystem: Starch and sucrose metabolism